A KEGG organism pathway
Organism: Nostoc sp. UHCC 0926 (Prokaryotes > Bacteria > Cyanobacteriota > Nostoc)
Genes are placed on KEGG's reference pathway by orthology. The organism may not use every step.
Only part of this genome's gene assignments is listed here.

Genes
  ffs (PQG02_13710): signal recognition particle 4.5S RNA [K01983]
  secA (PQG02_01020): preprotein translocase subunit SecA [K03070; EC 7.4.2.8]
  secE (PQG02_02655): preprotein translocase subunit SecE [K03073]
  secF (PQG02_23230): preprotein translocase subunit SecF [K03074]
  secG (PQG02_10435): preprotein translocase subunit SecG [K03075]
  secY (PQG02_29570): preprotein translocase subunit SecY [K03076]
  lepB (PQG02_20080): signal peptidase I [K03100; EC 3.4.21.89]
  lepB (PQG02_23100): signal peptidase I [K03100; EC 3.4.21.89]
  lspA (PQG02_05425): signal peptidase II [K03101; EC 3.4.23.36]
  lspA (PQG02_33185): signal peptidase II [K03101; EC 3.4.23.36]
  ffh (PQG02_02170): signal recognition particle subunit SRP54 [K03106; EC 3.6.5.4]
  ftsY (PQG02_01885): fused signal recognition particle receptor [K03110]
  tatC (PQG02_01575): sec-independent protein translocase protein TatC [K03118]
  yidC (PQG02_00825): YidC/Oxa1 family membrane protein insertase [K03217]

The pathway described above: Protein export - Nostoc sp. UHCC 0926
KEGG pathway nosq03060
Class: Genetic Information Processing > Folding, sorting and degradation

The protein export is the active transport of proteins from the cytoplasm to the exterior of the cell, or to the periplasmic compartment in Gram-negative bacteria. The sec dependent pathway is the general protein export system that transports newly synthesized proteins into or across the cell membrane. The translocation channel is formed from a conserved trimeric membrane protein complex, called the Sec61/SecY complex. The twin-arginine translocation (Tat) pathway is another protein transport system that transports folded proteins in bacteria, archaea, and chloroplasts. Many Tat systems comprise three functionally different membrane proteins, TatA, TatB, and TatC, but TatA and TatE seem to have overlapping functions, with TatA having by far the more important role.
